Ubiquinone and other terpenoid-quinone biosynthesis in Legionella pneumophila serogroup 1 (strain 2300/99 Alcoy)
Subsystem of Path2Models BMID000000141414, a genome-scale metabolic model of Legionella pneumophila serogroup 1 (strain 2300/99 Alcoy). It holds 22 reactions and 18 genes.
The model assigns no subsystems; reactions are grouped by the KEGG pathway of their KEGG reaction, so a group may be only a fragment of its pathway. Arrows are two-way because the pipeline did not curate directions.

- H(+) + 2-methoxy-6-(all-trans-octaprenyl)phenol + S-adenosyl-L-homocysteine ⇌ S-adenosyl-L-methionine + 3-(all-trans-octaprenyl)benzene-1,2-diol in the intracellular. S-adenosyl-L-methionine:3-(all-trans-octaprenyl)benzene-1,2-diol 2-O-methyltransferase (EC 2.1.1.222, 2.1.1.64), encoded by lpa_02451 or MetaCyc_GHRR_1808_MONOMER.
- 3-(all-trans-octaprenyl)benzene-1,2-diol + H2O + NADP(+) ⇌ H(+) + 2-octaprenylphenol + dioxygen + NADPH in the intracellular. R04987 (EC 1.14.13.-), encoded by lpa_04241 or MetaCyc_GHRR_3124_MONOMER.
- H(+) + 4-hydroxy-3-octaprenylbenzoate ⇌ CO(2) + 2-octaprenylphenol in the intracellular. 3-octaprenyl-4-hydroxybenzoate carboxy-lyase (EC 4.1.1.-), encoded by lpa_04191 or lpa_04290 or MetaCyc_GHRR_3086_MONOMER or MetaCyc_GHRR_3159_MONOMER.
- H(+) + 4-Hydroxy-3-polyprenylbenzoate ⇌ CO(2) + 2-Polyprenylphenol in the intracellular. 4-hydroxy-3-polyprenylbenzoate carboxy-lyase (EC 4.1.1.-), encoded by lpa_04191 or lpa_04290.
- H2O + NADP(+) + 2-Polyprenyl-6-hydroxyphenol ⇌ H(+) + dioxygen + 2-Polyprenylphenol + NADPH in the intracellular. 2-polyprenylphenol,NADPH:oxygen oxidoreductase (6-hydroxylating), encoded by lpa_04241.
- CO(2) + homogentisate ⇌ 3-(4-hydroxyphenyl)pyruvate + dioxygen in the intracellular. 4-Hydroxyphenylpyruvate:oxygen oxidoreductase (hydroxylating,decarboxylating) (EC 1.13.11.27), encoded by lpa_03277 or MetaCyc_GHRR_2412_MONOMER.
- 2-oxoglutarate + L-tyrosine zwitterion ⇌ 3-(4-hydroxyphenyl)pyruvate + L-glutamate in the intracellular. L-tyrosine:2-oxoglutarate aminotransferase (EC 2.6.1.1, 2.6.1.5, 2.6.1.57, 2.6.1.9), encoded by lpa_00114 or lpa_01856 or lpa_02915.
- H2O + NADP(+) + 2-Polyprenyl-3-methyl-5-hydroxy-6-methoxy-1,4-benzoquinone ⇌ H(+) + dioxygen + NADPH + 2-Polyprenyl-3-methyl-6-methoxy-1,4-benzoquinone in the intracellular. R08775 (EC 1.14.13.-), encoded by lpa_00038.
- S-adenosyl-L-homocysteine + 2-Polyprenyl-3-methyl-6-methoxy-1,4-benzoquinone ⇌ S-adenosyl-L-methionine + 2-Polyprenyl-6-methoxy-1,4-benzoquinone in the intracellular. R08774 (EC 2.1.1.201), encoded by lpa_04238.
- H2O + 2-Polyprenyl-6-methoxy-1,4-benzoquinone ⇌ dioxygen + 2-Polyprenyl-6-methoxyphenol in the intracellular. R08773 (EC 1.14.13.-), encoded by lpa_00121.
- H(+) + S-adenosyl-L-homocysteine + 2-Polyprenyl-6-methoxyphenol ⇌ S-adenosyl-L-methionine + 2-Polyprenyl-6-hydroxyphenol in the intracellular. S-adenosyl-L-methionine:3-polyprenylcatechol 1-O-methyltransferase (EC 2.1.1.222), encoded by lpa_02451.
- S-adenosyl-L-homocysteine + Ubiquinone ⇌ S-adenosyl-L-methionine + 2-Polyprenyl-3-methyl-5-hydroxy-6-methoxy-1,4-benzoquinone in the intracellular. R08781 (EC 2.1.1.114, 2.1.1.64), encoded by lpa_02451.
- H(+) + S-adenosyl-L-homocysteine + Ubiquinone-8 ⇌ S-adenosyl-L-methionine + 5-hydroxy-6-methoxy-3-methyl-2-octaprenyl-1,4-benzoquinone in the intracellular. R05614 (EC 2.1.1.64), encoded by lpa_02451.
- H(+) + Phylloquinone + S-adenosyl-L-homocysteine ⇌ S-adenosyl-L-methionine + demethylphylloquinone in the intracellular. R06859 (EC 2.1.1.163), encoded by lpa_04238.
- H(+) + S-adenosyl-L-homocysteine + Menaquinone ⇌ S-adenosyl-L-methionine + 2-Demethylmenaquinone in the intracellular. S-adenosyl-L-methione:demethylmenaquinone methyltransferase (EC 2.1.1.163), encoded by lpa_04238.
- H(+) + S-adenosyl-L-homocysteine + 2-Octaprenyl-3-methyl-6-methoxy-1,4-benzoquinone ⇌ S-adenosyl-L-methionine + 6-methoxy-2-octaprenyl-1,4-benzoquinone in the intracellular. methyltransferase (EC 2.1.1.163, 2.1.1.201), encoded by lpa_04238.
- 2-methoxy-6-(all-trans-octaprenyl)phenol + dioxygen + NADPH ⇌ 6-methoxy-2-octaprenyl-1,4-benzoquinone + H2O + NADP(+) in the intracellular. R04989 (EC 1.14.13.-), encoded by lpa_00121.
- H(+) + H2O + NADP(+) + 2-Hexaprenyl-3-methyl-5-hydroxy-6-methoxy-1,4-benzoquinone ⇌ H(+) + dioxygen + NADPH + 2-Hexaprenyl-3-methyl-6-methoxy-1,4-benzoquinone in the intracellular. R04984 (EC 1.14.13.-), encoded by lpa_00038.
- H(+) + diphosphate(3-) + 4-Hydroxy-3-polyprenylbenzoate ⇌ 4-hydroxybenzoate + all-trans-Polyprenyl diphosphate in the intracellular. Polyisopentenylpyrolinate:4-hydroxybenzoate nonaprenyltransferase (EC 2.5.1.-, 2.5.1.39), encoded by lpa_02095.
- 4-hydroxybenzoate + all-trans-Octaprenyl diphosphate ⇌ diphosphate(3-) + 4-hydroxy-3-octaprenylbenzoate in the intracellular. all-trans-octaprenyl-diphosphate:4-hydroxybenzoate 3-octaprenyltransferase (EC 2.5.1.-, 2.5.1.39), encoded by lpa_02095 or MetaCyc_GHRR_1537_MONOMER.
- all-trans-Hexaprenyl diphosphate + 4-hydroxybenzoate ⇌ diphosphate(3-) + 3-hexaprenyl-4-hydroxybenzoate in the intracellular. R05616 (EC 2.5.1.-, 2.5.1.39), no gene assigned.
- H(+) + diphosphate(3-) + nonaprenyl-4-hydroxybenzoate ⇌ 4-hydroxybenzoate + Solanesyl diphosphate in the intracellular. solanesyl-diphosphate:4-hydroxybenzoate nonaprenyltransferase (EC 2.5.1.39), no gene assigned.

Genes: lpa_02451, MetaCyc_GHRR_1808_MONOMER, lpa_04241, MetaCyc_GHRR_3124_MONOMER, lpa_04191, lpa_04290, MetaCyc_GHRR_3086_MONOMER, MetaCyc_GHRR_3159_MONOMER, lpa_03277, MetaCyc_GHRR_2412_MONOMER, lpa_02095, MetaCyc_GHRR_1537_MONOMER, lpa_04238, lpa_00038, lpa_00121, lpa_00114, lpa_01856, lpa_02915